One subsystem of 837.134 (emmamglass/reconstructor), a genome-scale metabolic model of Porphyromonas gingivalis: 10 reactions and 7 genes.
The model file names no subsystems; reactions are grouped by the subsystem or pathway that their identifiers have in BiGG, VMH, KEGG or MetaCyc, so a group may be only a fragment of its pathway.
Gene identifiers with a prefix, such as pgi:PG_0155, appear to be sequence matches in KEGG and can belong to other species.

- 5-Amino-6--5-phosphoribitylaminouracil + NADP <-> NADPH + H+ + 5-Amino-6--5-phosphoribosylaminouracil in the cytosol. 5-Amino-6-(5-Phosphoribitylamino)Uracil:Nadp+ 1'-Oxidoreductase (EC 1.1.1.193), encoded by pgi:PG_0155.
- D-Ribulose5-phosphate -> Formate + H+ + 3-4-dihydroxy-2-butanone4-phosphate in the cytosol. 3,4-Dihydroxy-2-butanone 4-phosphate synthase (EC 4.1.99.12), encoded by pgt:PGTDC60_1724.
- 3-4-dihydroxy-2-butanone4-phosphate + 4--1-D-Ribitylamino-5-aminouracil -> 2 H2O + Phosphate + H+ + 6-7-Dimethyl-8--1-D-ribityllumazine in the cytosol. 5-amino-6-(D-ribitylamino)uracil butanedionetransferase (EC 2.5.1.78), encoded by pgi:PG_1428.
- 2 6-7-Dimethyl-8--1-D-ribityllumazine + H+ -> Riboflavin + 4--1-D-Ribitylamino-5-aminouracil in the cytosol. 6,7-Dimethyl-8-(1-D-ribityl)lumazine:6,7-dimethyl-8-(1-D-ribityl) (EC 2.5.1.9), encoded by pgi:PG_0733.
- ATP + Riboflavin <-> ADP + FMN in the cytosol. ATP:riboflavin 5'-phosphotransferase (EC 2.7.1.26), encoded by pgi:PG_0957 or sbr:SY1_23010.
- ATP + FMN -> PPi + FAD in the cytosol. ATP:FMN adenylyltransferase (EC 2.7.7.2), encoded by pgi:PG_0957 or sbr:SY1_23010.
- 3 H2O + GTP -> PPi + Formate + 3 H+ + 2,5-Diamino-6-(5'-phosphoribosylamino)-4-pyrimidineone in the cytosol. GTP 7,8-8,9-dihydrolase (diphosphate-forming) (EC 3.5.4.25), encoded by pgt:PGTDC60_1724.
- 2,5-Diamino-6-(5'-phosphoribosylamino)-4-pyrimidineone + H2O + H+ -> 5-Amino-6--5-phosphoribosylaminouracil + NH3 in the cytosol. 2,5-Diamino-6-hydroxy-4-(5-phosphoribosylamino)-pyrimidine 2-aminohydrolase (EC 3.5.4.26), encoded by pgi:PG_0155.
- H2O + 5-Amino-6--5-phosphoribitylaminouracil -> Phosphate + 4--1-D-Ribitylamino-5-aminouracil in the cytosol. 5-amino-6-(5-phosphoribitylamino)uracil phosphatase (EC 3.1.3.-, 3.1.3.104), encoded by pgi:PG_0725.
- FAD + H2O -> FMN + AMP + 2 H+ in the cytosol. FAD nucleotidohydrolase (EC 3.6.1.18, 3.6.1.9), no gene assigned.

Genes: pgi:PG_0155, pgi:PG_0733, pgi:PG_1428, pgt:PGTDC60_1724, pgi:PG_0957, sbr:SY1_23010, pgi:PG_0725

Subsystem: Riboflavin metabolism